One subsystem of Generated by homology with MetaCyc database (JunGeng/Microbiota-D3), a genome-scale metabolic model of Bacteroides thetaiotaomicron: 3 reactions and 3 genes.

1. arginine decarboxylase;arginine decarboxylase, degradative;pyruvoyl-dependent arginine decarboxylase;arginine decarboxylase, biosynthetic, EC 4.1.1.19
   L-arginine + H+ ⇌ agmatine + CO2  (system)
   Genes: NP_812306.1

2. agmatine deaminase;agmatine iminohydrolase;agmatine deiminase, EC 3.5.3.12
   agmatine + H2O → ammonium + N-carbamoylputrescine  (system)
   Genes: NP_809789.1

3. N-carbamoylputrescine amidohydrolase;N-carbamolyputrescine amidohydrolase, EC 3.5.1.53
   N-carbamoylputrescine + 2 H+ + H2O → ammonium + CO2 + putrescine  (system)
   Genes: NP_809788.1

Genes: NP_812306.1, NP_809789.1, NP_809788.1

Subsystem: putrescine biosynthesis II